Pathway: Metabolic pathways - Burkholderia mallei NCTC 10247 (part 9 of 10)
KEGG pathway bmn01100
Organism: Burkholderia mallei NCTC 10247 (Prokaryotes > Bacteria > Betaproteobacteria > Burkholderia)
The steps and any description are KEGG's general ones. This genome's genes are matched to them by orthology.

Further reactions:
  Nicotinate D-ribonucleotide <=> Nicotinate. Nicotinate D-ribonucleotide + Diphosphate + ADP + Orthophosphate <=> Nicotinate + 5-Phospho-alpha-D-ribose 1-diphosphate + ATP + H2O + H+ (R01724, EC 6.3.4.21). Catalysed by nicotinate phosphoribosyltransferase: pncB (BMA10247_1824).
  Nicotinate <=> Nicotinamide. Nicotinamide + H2O <=> Nicotinate + Ammonia (R01268, EC 3.5.1.19). Catalysed by nicotinamidase/pyrazinamidase: pncA (BMA10247_1200).
  Nicotinate D-ribonucleotide <=> Nicotinate D-ribonucleoside. Nicotinate D-ribonucleotide + H2O <=> Nicotinate D-ribonucleoside + Orthophosphate (R03346, EC 3.1.3.5). Catalysed by 5'/3'-nucleotidase: surE.
  NAD+ <=> NADP+. ATP + NAD+ <=> ADP + NADP+ (R00104, EC 2.7.1.23). Catalysed by NAD+ kinase: ppnK (BMA10247_2213).
  NAD+ <=> NADP+. NADPH + NAD+ + H+ <=> NADP+ + NADH + H+ (R13176, EC 7.1.1.1). Catalysed by proton-translocating NAD(P)+ transhydrogenase subunit alpha: pntA (BMA10247_2546), BMA10247_2547; proton-translocating NAD(P)+ transhydrogenase subunit beta: pntB (BMA10247_2548).
  dGDP <=> dGTP. dGTP + Pyruvate <=> dGDP + Phosphoenolpyruvate (R01858, EC 2.7.1.40). Catalysed by pyruvate kinase: pyk.
  dGDP <=> dGMP. ATP + dGMP <=> ADP + dGDP (R02090, EC 2.7.4.8). Catalysed by guanylate kinase: gmk.
  dCDP <=> dCMP. ATP + dCMP <=> ADP + dCDP (R01665, EC 2.7.4.25). Catalysed by CMP/dCMP kinase: cmk.
  Links Enzyme N6-(lipoyl)lysine + 4-Methyl-2-oxopentanoate and [Dihydrolipoyllysine-residue (2-methylpropanoyl)transferase] S-(3-methylbutanoyl)dihydrolipoyllysine. 4-Methyl-2-oxopentanoate + Enzyme N6-(lipoyl)lysine <=> [Dihydrolipoyllysine-residue (2-methylpropanoyl)transferase] S-(3-methylbutanoyl)dihydrolipoyllysine + CO2 (R01702, EC 1.2.4.4). Catalysed by 2-oxoisovalerate dehydrogenase E1 component subunit alpha: BMA10247_A2302; 2-oxoisovalerate dehydrogenase E1 component subunit beta: BMA10247_A2301.
  L-Alanine <=> D-Alanine (R00401, EC 5.1.1.1). Catalysed by alanine racemase: alr (BMA10247_1350).
  (1R,6S)-1,6-Dihydroxycyclohexa-2,4-diene-1-carboxylate <=> Benzoate. Benzoate + NADPH + H+ + Oxygen <=> (1R,6S)-1,6-Dihydroxycyclohexa-2,4-diene-1-carboxylate + NADP+ (R05622, EC 1.14.12.10). Catalysed by benzoate/toluate 1,2-dioxygenase subunit alpha: benA; benzoate/toluate 1,2-dioxygenase subunit beta: benB; benzoate/toluate 1,2-dioxygenase reductase component: benC.
  Formate <=> CO2. Formate + NAD+ <=> H+ + CO2 + NADH (R00519, EC 1.17.1.9). Catalysed by formate dehydrogenase major subunit: BMA10247_0180; formate dehydrogenase iron-sulfur subunit: fdsB (BMA10247_0181), fdoH (BMA10247_A0572); formate dehydrogenase subunit gamma: fdsG (BMA10247_0182), fdoI (BMA10247_A0573).
  Formate <=> Oxalate. Oxalate <=> Formate + CO2 (R00522, EC 4.1.1.2). Catalysed by oxalate decarboxylase: oxdD (BMA10247_A1067).
  L-Citrulline <=> L-Arginine. L-Arginine + H2O <=> L-Citrulline + Ammonia (R00552, EC 3.5.3.6). Catalysed by arginine deiminase: arcA (BMA10247_0915).
  4-Guanidinobutanamide <=> 4-Guanidinobutanoate. 4-Guanidinobutanamide + H2O <=> 4-Guanidinobutanoate + Ammonia (R03180, EC 3.5.1.4). Catalysed by amidase: BMA10247_0381, nylA, BMA10247_A0990, pam.
  4-Guanidinobutanoate <=> 4-Aminobutanoate. 4-Guanidinobutanoate + H2O <=> 4-Aminobutanoate + Urea (R01990, EC 3.5.3.7). Catalysed by guanidinobutyrase: speB (BMA10247_A0674).
  D-Arginine <=> 5-Guanidino-2-oxopentanoate. D-Arginine + 2-Oxo acid <=> 5-Guanidino-2-oxopentanoate + D-Amino acid (R02924, EC 2.6.1.21). Catalysed by D-alanine transaminase: BMA10247_3191.
  Indole <=> L-Tryptophan. L-Serine + Indole <=> L-Tryptophan + H2O (R00674, EC 4.2.1.20). Catalysed by tryptophan synthase alpha chain: trpA; tryptophan synthase beta chain: trpB.
  3-Dehydroshikimate <=> Shikimate. Shikimate + NAD+ <=> 3-Dehydroshikimate + NADH + H+ (R06847, EC 1.1.1.24). Catalysed by quinate/shikimate dehydrogenase (NAD+): BMA10247_A0893.
  Pyridoxal phosphate <=> Pyridoxamine phosphate. Pyridoxamine phosphate + H2O + Oxygen <=> Pyridoxal phosphate + Ammonia + Hydrogen peroxide (R00277, EC 1.4.3.5). Catalysed by pyridoxamine 5'-phosphate oxidase: pdxH.
  Pyridoxamine phosphate <=> Pyridoxamine. ATP + Pyridoxamine <=> ADP + Pyridoxamine phosphate (R02493, EC 2.7.1.35). Catalysed by pyridoxine kinase: pdxY.
  D-Gluconic acid <=> D-Glucono-1,5-lactone. D-Glucono-1,5-lactone + H2O <=> D-Gluconic acid (R01519, EC 3.1.1.17). Catalysed by gluconolactonase: BMA10247_A0046.
  D-Glucono-1,5-lactone <=> D-Glucose. D-Glucose + Quinone <=> D-Glucono-1,5-lactone + Hydroquinone (R00305, EC 1.1.5.9). Catalysed by glucose dehydrogenase: BMA10247_A1083.
  D-Gluconic acid <=> 6-Phospho-D-gluconate. ATP + D-Gluconic acid <=> ADP + 6-Phospho-D-gluconate (R01737, EC 2.7.1.12). Catalysed by gluconokinase: gntK (BMA10247_2628).
  Thymine <=> Thymidine. Thymidine + Orthophosphate <=> Thymine + 2-Deoxy-D-ribose 1-phosphate (R01570, EC 2.4.2.4). Catalysed by thymidine phosphorylase: deoA (BMA10247_A0136).
  dTTP <=> dTMP. dTTP + H2O <=> dTMP + Diphosphate (R11323, EC 3.6.1.-). Catalysed by nucleoside triphosphate pyrophosphatase: maf_1.
  Thymidine <=> dTMP. dTMP + H2O <=> Thymidine + Orthophosphate (R01569, EC 3.1.3.5). Catalysed by 5'/3'-nucleotidase: surE.
  7,8-Diaminononanoate <=> 8-Amino-7-(carboxyamino)nonanoate. 7,8-Diaminononanoate + CO2 <=> 8-Amino-7-(carboxyamino)nonanoate (R12933, EC 6.3.3.3). Catalysed by dethiobiotin synthetase: bioD.
  Pimeloyl-CoA <=> 6-Carboxyhex-2-enoyl-CoA. Pimeloyl-CoA + NAD+ <=> 6-Carboxyhex-2-enoyl-CoA + NADH + H+ (R05311, EC 1.3.1.62). Catalysed by pimeloyl-CoA dehydrogenase large subunit: BMA10247_0430; pimeloyl-CoA dehydrogenase small subunit: BMA10247_0431, BMA10247_2811.
  3-Hydroxypimeloyl-CoA <=> 3-Oxopimeloyl-CoA. 3-Hydroxypimeloyl-CoA + NAD+ <=> 3-Oxopimeloyl-CoA + NADH + H+ (R05305, EC 1.1.1.35). Catalysed by 3-hydroxyacyl-CoA dehydrogenase / enoyl-CoA hydratase / 3-hydroxybutyryl-CoA epimerase: BMA10247_2730; 3-hydroxyacyl-CoA dehydrogenase: BMA10247_1201, BMA10247_2411, BMA10247_2809.
  3-Oxopimeloyl-CoA <=> Glutaryl-CoA. 3-Oxopimeloyl-CoA + CoA <=> Glutaryl-CoA + Acetyl-CoA (R05586, EC 2.3.1.16). Catalysed by acetyl-CoA acyltransferase: BMA10247_1199, BMA10247_2412.
  Biotin <=> Biotinyl-5'-AMP. ATP + Biotin <=> Diphosphate + Biotinyl-5'-AMP (R01074, EC 6.3.4.15). Catalysed by BirA family transcriptional regulator, biotin operon repressor / biotin---[acetyl-CoA-carboxylase] ligase: BMA10247_3204.
  Biotinyl-5'-AMP <=> Holo-[carboxylase]. Biotinyl-5'-AMP + Apo-[carboxylase] <=> AMP + Holo-[carboxylase] (R05145, EC 6.3.4.15). Catalysed by BirA family transcriptional regulator, biotin operon repressor / biotin---[acetyl-CoA-carboxylase] ligase: BMA10247_3204.
  (S)-Ureidoglycolate <=> Urea. (S)-Ureidoglycolate <=> Glyoxylate + Urea (R00776, EC 4.3.2.3). Catalysed by ureidoglycolate lyase: allA (BMA10247_1276).
  Urea <=> HCO3-. Urea + 2 H2O <=> HCO3- + 2 Ammonia (R13420, EC 3.5.1.5). Catalysed by urease subunit alpha: ureC (BMA10247_2057); urease subunit beta: ureB (BMA10247_2056); urease subunit gamma: ureA (BMA10247_2055).
  HCO3- <=> CO2. HCO3- + H+ <=> CO2 + H2O (R10092, EC 4.2.1.1). Catalysed by carbonic anhydrase: BMA10247_0403, BMA10247_2278, cynT (BMA10247_3322); carbonic anhydrase: BMA10247_1462.
  alpha-Maltose 1-phosphate <=> Amylose. alpha-Maltose 1-phosphate + Amylose(n) <=> Orthophosphate + Amylose(n+2) (R09994, EC 2.4.99.16). Catalysed by starch synthase (maltosyl-transferring): BMA10247_0622.
  Starch <=> Dextrin. Starch <=> Dextrin + Maltose (R02112, EC 3.2.1.1). Catalysed by maltose alpha-D-glucosyltransferase / alpha-amylase: treS (BMA10247_0621).
  Maltodextrin <=> Maltose. Maltodextrin + H2O <=> Maltose (R11262, EC 3.2.1.1). Catalysed by maltose alpha-D-glucosyltransferase / alpha-amylase: treS.
  Maltose <=> alpha,alpha-Trehalose (R01557, EC 5.4.99.16). Catalysed by maltose alpha-D-glucosyltransferase / alpha-amylase: treS.
  Maltose <=> D-Glucose. Amylose + n D-Glucose <=> n Maltose (R05196, EC 2.4.1.25). Catalysed by 4-alpha-glucanotransferase: malQ.
  Tetrahydrobiopterin <=> 4a-Hydroxytetrahydrobiopterin. L-Phenylalanine + Tetrahydrobiopterin + Oxygen <=> L-Tyrosine + 4a-Hydroxytetrahydrobiopterin (R07211, EC 1.14.16.1). Catalysed by phenylalanine-4-hydroxylase: phhA.
  4a-Hydroxytetrahydrobiopterin <=> Dihydrobiopterin. 4a-Hydroxytetrahydrobiopterin <=> Dihydrobiopterin + H2O (R04734, EC 4.2.1.96). Catalysed by 4a-hydroxytetrahydrobiopterin dehydratase: BMA10247_2985.
  Tetrahydrobiopterin <=> 7,8-Dihydrobiopterin. Tetrahydrobiopterin + NADP+ <=> 7,8-Dihydrobiopterin + NADPH + H+ (R11765, EC 1.5.1.3). Catalysed by dihydrofolate reductase: folA.
  O-Acetyl-L-serine <=> S-Sulfo-L-cysteine. O-Acetyl-L-serine + Thiosulfate <=> S-Sulfo-L-cysteine + Acetate (R03132, EC 2.5.1.144). Catalysed by S-sulfo-L-cysteine synthase (O-acetyl-L-serine-dependent): cysM (BMA10247_0211).
  Reduced FMN <=> FMN. Reduced FMN + NADP+ <=> FMN + NADPH + H+ (R05706, EC 1.5.1.38). Catalysed by FMN reductase: BMA10247_A1873.
  Reduced FMN <=> Prenylated FMNH2. Dimethylallyl phosphate + Reduced FMN <=> Prenylated FMNH2 + Orthophosphate (R11225, EC 2.5.1.129). Catalysed by flavin prenyltransferase: ubiX.
  2-Hydroxyhepta-2,4-dienedioate <=> 2,4-Dihydroxyhept-2-enedioate. 2-Hydroxyhepta-2,4-dienedioate + H2O <=> 2,4-Dihydroxyhept-2-enedioate (R06897, EC 4.2.1.-). Catalysed by 2-oxo-hept-3-ene-1,7-dioate hydratase: hpaH (BMA10247_A1508).
  2-Oxohept-3-enedioate <=> 2,4-Dihydroxyhept-2-enedioate. 2-Oxohept-3-enedioate + H2O <=> 2,4-Dihydroxyhept-2-enedioate (R04132, EC 4.2.1.-). Catalysed by 2-oxo-hept-3-ene-1,7-dioate hydratase: hpaH.
  L-Ribulose 5-phosphate <=> L-Ribulose. ATP + L-Ribulose <=> ADP + L-Ribulose 5-phosphate (R02439, EC 2.7.1.16). Catalysed by ribulokinase: BMA10247_0861.
  Formaldehyde <=> Formate. Formaldehyde + NAD+ + H2O <=> Formate + NADH + H+ (R00604, EC 1.2.1.46). Catalysed by glutathione-independent formaldehyde dehydrogenase: fdhA (BMA10247_A1981).
  S-(Hydroxymethyl)glutathione <=> S-Formylglutathione. S-(Hydroxymethyl)glutathione + NAD+ <=> S-Formylglutathione + NADH + H+ (R06983, EC 1.1.1.284). Catalysed by S-(hydroxymethyl)glutathione dehydrogenase / alcohol dehydrogenase: BMA10247_0070.
  S-Formylglutathione <=> Formate. S-Formylglutathione + H2O <=> Formate + Glutathione (R00527, EC 3.1.2.12). Catalysed by S-formylglutathione hydrolase: fghA (BMA10247_0071).
  Molybdoenzyme molybdenum cofactor <=> Guanylyl molybdenum cofactor. Molybdoenzyme molybdenum cofactor + GTP <=> Guanylyl molybdenum cofactor + Diphosphate (R11581, EC 2.7.7.77). Catalysed by molybdenum cofactor guanylyltransferase: mobA (BMA10247_1816).
  5-Oxoproline <=> L-Glutamate. ATP + 5-Oxoproline + 2 H2O <=> ADP + Orthophosphate + L-Glutamate (R00251, EC 3.5.2.9). Catalysed by 5-oxoprolinase (ATP-hydrolysing) subunit A: BMA10247_3370, BMA10247_A2156; 5-oxoprolinase (ATP-hydrolysing) subunit B: BMA10247_3367; 5-oxoprolinase (ATP-hydrolysing) subunit C: BMA10247_3368.
  Propanoate <=> Propanoyl-CoA. ATP + Propanoate + CoA <=> AMP + Diphosphate + Propanoyl-CoA (R00925, EC 6.2.1.1). Catalysed by acetyl-CoA synthetase: acsA-2, acsA-1.
  Propanoate <=> Propanoyl phosphate. ATP + Propanoate <=> ADP + Propanoyl phosphate (R01353, EC 2.7.2.1). Catalysed by acetate kinase: ackA.
  D-Tagatose 6-phosphate <=> D-Tagatose 1,6-bisphosphate. D-Tagatose 6-phosphate + ATP <=> D-Tagatose 1,6-bisphosphate + ADP (R03236, EC 2.7.1.11). Catalysed by 6-phosphofructokinase 2: pfk.
  D-Tagatose 6-phosphate <=> D-Tagatose 1,6-bisphosphate. CTP + D-Tagatose 6-phosphate <=> CDP + D-Tagatose 1,6-bisphosphate (R03237, EC 2.7.1.11). Catalysed by 6-phosphofructokinase 2: pfk.
  D-Tagatose 6-phosphate <=> D-Tagatose 1,6-bisphosphate. UTP + D-Tagatose 6-phosphate <=> UDP + D-Tagatose 1,6-bisphosphate (R03238, EC 2.7.1.11). Catalysed by 6-phosphofructokinase 2: pfk.
  D-Tagatose 6-phosphate <=> D-Tagatose 1,6-bisphosphate. ITP + D-Tagatose 6-phosphate <=> IDP + D-Tagatose 1,6-bisphosphate (R03239, EC 2.7.1.11). Catalysed by 6-phosphofructokinase 2: pfk.
  myo-Inositol 4-phosphate <=> myo-Inositol. myo-Inositol 4-phosphate + H2O <=> myo-Inositol + Orthophosphate (R01186, EC 3.1.3.25). Catalysed by myo-inositol-1(or 4)-monophosphatase: suhB.
  Glycerone <=> Glycerone phosphate. Phosphoenolpyruvate + Glycerone <=> Pyruvate + Glycerone phosphate (R01012, EC 2.7.1.121). Catalysed by phosphoenolpyruvate---glycerone phosphotransferase subunit DhaK: BMA10247_A2071.
  N-Carbamoylputrescine <=> Putrescine. N-Carbamoylputrescine + H2O <=> Putrescine + CO2 + Ammonia (R01152, EC 3.5.1.53). Catalysed by N-carbamoylputrescine amidase: aguB (BMA10247_2310), aguB (BMA10247_2312), aguB (BMA10247_2333).
  4-Aminobutyraldehyde <=> 4-Aminobutanoate. 4-Aminobutyraldehyde + NADP+ + H2O <=> 4-Aminobutanoate + NADPH + H+ (R01986, EC 1.2.1.3). Catalysed by aldehyde dehydrogenase (NAD+): aldA, BMA10247_1591, BMA10247_A0980, BMA10247_A1631.
  4-Aminobutyraldehyde <=> 4-Aminobutanoate. 4-Aminobutyraldehyde + NAD+ + H2O <=> 4-Aminobutanoate + NADH + H+ (R02549, EC 1.2.1.19, 1.2.1.3). Catalysed by aldehyde dehydrogenase (NAD+): aldA, BMA10247_1591, BMA10247_A0980, BMA10247_A1631; aminobutyraldehyde dehydrogenase: BMA10247_A0846.
  Carboxyspermidine <=> Spermidine. Carboxyspermidine <=> Spermidine + CO2 (R09081, EC 4.1.1.96). Catalysed by carboxynorspermidine decarboxylase: BMA10247_A1615.
  5-Hydroxy-N-formylkynurenine <=> 5-Hydroxykynurenine. 5-Hydroxy-N-formylkynurenine + H2O <=> 5-Hydroxykynurenine + Formate (R04911, EC 3.5.1.9). Catalysed by arylformamidase: BMA10247_0652; arylformamidase: kynB.
  3,4-Dihydroxymandelaldehyde <=> 3,4-Dihydroxyphenylethyleneglycol. 3,4-Dihydroxyphenylethyleneglycol + NAD+ <=> 3,4-Dihydroxymandelaldehyde + NADH + H+ (R04880, EC 1.1.1.1). Catalysed by S-(hydroxymethyl)glutathione dehydrogenase / alcohol dehydrogenase: BMA10247_0070; alcohol dehydrogenase, propanol-preferring: BMA10247_A0157, BMA10247_A0189.
  Creatinine <=> N-Methylhydantoin. Creatinine + H2O <=> N-Methylhydantoin + Ammonia (R02922, EC 3.5.4.21). Catalysed by cytosine/creatinine deaminase: codA.
  L-Glutamate 5-semialdehyde <=> L-Glutamate. L-Glutamate 5-semialdehyde + NAD+ + H2O <=> L-Glutamate + NADH + H+ (R00245, EC 1.2.1.88). Catalysed by RHH-type transcriptional regulator, proline utilization regulon repressor / proline dehydrogenase / delta 1-pyrroline-5-carboxylate dehydrogenase: putA.
  Galactitol <=> D-Tagatose. Galactitol + NAD+ <=> D-Tagatose + NADH + H+ (R02928, EC 1.1.1.16). Catalysed by galactitol 2-dehydrogenase / sorbitol dehydrogenase: BMA10247_0076.
  D-Galactose <=> D-Galactonate. D-Galactose + Oxygen + H2O <=> D-Galactonate + Hydrogen peroxide (R01098, EC 1.1.3.9). Catalysed by galactose oxidase: BMA10247_0650.
  sn-Glycerol 3-phosphate <=> Glycerone phosphate. sn-Glycerol 3-phosphate + NAD+ <=> Glycerone phosphate + NADH + H+ (R00842, EC 1.1.1.94). Catalysed by glycerol-3-phosphate dehydrogenase (NAD(P)+): BMA10247_2842.
  sn-Glycerol 3-phosphate <=> Glycerone phosphate. sn-Glycerol 3-phosphate + NADP+ <=> Glycerone phosphate + NADPH + H+ (R00844, EC 1.1.1.94). Catalysed by glycerol-3-phosphate dehydrogenase (NAD(P)+): BMA10247_2842.
  sn-Glycerol 3-phosphate <=> Glycerol. ATP + Glycerol <=> ADP + sn-Glycerol 3-phosphate (R00847, EC 2.7.1.30). Catalysed by glycerol kinase: glpK (BMA10247_2452).
  sn-Glycerol 3-phosphate <=> Glycerone phosphate. sn-Glycerol 3-phosphate + FAD <=> Glycerone phosphate + FADH2 (R00848, EC 1.1.5.3). Catalysed by glycerol-3-phosphate dehydrogenase: glpD (BMA10247_2453).
  sn-Glycerol 3-phosphate <=> 1-Acyl-sn-glycerol 3-phosphate. Acyl phosphate + sn-Glycerol 3-phosphate <=> 1-Acyl-sn-glycerol 3-phosphate + Orthophosphate (R12241, EC 2.3.1.275). Catalysed by acyl phosphate:glycerol-3-phosphate acyltransferase: plsY (BMA10247_0121).
  1,2-Diacyl-sn-glycerol <=> Phosphatidate. ATP + 1,2-Diacyl-sn-glycerol <=> ADP + Phosphatidate (R02240, EC 2.7.1.107). Catalysed by diacylglycerol kinase (ATP): dgkA (BMA10247_0389).
  N-Acetyl-D-glucosamine 6-phosphate <=> D-Glucosamine 6-phosphate. N-Acetyl-D-glucosamine 6-phosphate + H2O <=> D-Glucosamine 6-phosphate + Acetate (R02059, EC 3.5.1.25). Catalysed by N-acetylglucosamine-6-phosphate deacetylase: nagA (BMA10247_2877).
  1-Aminocyclopropane-1-carboxylate <=> 2-Oxobutanoate. 1-Aminocyclopropane-1-carboxylate + H2O <=> 2-Oxobutanoate + Ammonia (R00997, EC 3.5.99.7). Catalysed by 1-aminocyclopropane-1-carboxylate deaminase: BMA10247_A1385.
  Globotriaosylceramide <=> Globoside. H2O + Globoside <=> N-Acetyl-D-galactosamine + Globotriaosylceramide (R05963, EC 3.2.1.52). Catalysed by hexosaminidase: BMA10247_2873.
  GM3 <=> GM2. GM2 + H2O <=> GM3 + N-Acetyl-D-galactosamine (R06004, EC 3.2.1.52). Catalysed by hexosaminidase: BMA10247_2873.
  Ethanolamine <=> Acetaldehyde. Ethanolamine <=> Acetaldehyde + Ammonia (R00749, EC 4.3.1.7). Catalysed by ethanolamine ammonia-lyase large subunit: eutB (BMA10247_3047); ethanolamine ammonia-lyase small subunit: eutC (BMA10247_3048).
  CDP-diacylglycerol <=> Phosphatidylglycerophosphate. CDP-diacylglycerol + sn-Glycerol 3-phosphate <=> CMP + Phosphatidylglycerophosphate (R01801, EC 2.7.8.5). Catalysed by CDP-diacylglycerol---glycerol-3-phosphate 3-phosphatidyltransferase: pgsA (BMA10247_1778).
  Phosphatidylglycerophosphate <=> Phosphatidylglycerol. Phosphatidylglycerophosphate + H2O <=> Phosphatidylglycerol + Orthophosphate (R02029, EC 3.1.3.27). Catalysed by phosphatidylglycerophosphatase A: BMA10247_3307.
  Cardiolipin <=> Phosphatidylglycerol. 2 Phosphatidylglycerol <=> Cardiolipin + Glycerol (R07390, EC 2.7.8.-). Catalysed by cardiolipin synthase A/B: cls (BMA10247_1345), ybhO (BMA10247_2408).
  Cardiolipin <=> Phosphatidylglycerol. Phosphatidylglycerol + Phosphatidylethanolamine <=> Cardiolipin + Ethanolamine (R11062, EC 2.7.8.-). Catalysed by cardiolipin synthase C: BMA10247_A0239.
  D-Glucose 6-phosphate <=> D-Glucose. ATP + D-Glucose <=> ADP + D-Glucose 6-phosphate (R00299, EC 2.7.1.2). Catalysed by glucokinase: BMA10247_2002.
  D-Glucose 6-phosphate <=> D-Fructose 6-phosphate (R00771, EC 5.3.1.9). Catalysed by glucose-6-phosphate isomerase: pgi.
  D-Ornithine <=> 5-Amino-2-oxopentanoic acid. D-Ornithine + 2-Oxo acid <=> 5-Amino-2-oxopentanoic acid + D-Amino acid (R02459, EC 2.6.1.21). Catalysed by D-alanine transaminase: BMA10247_3191.
  Lactosylceramide sulfate <=> Gangliotriaosylceramide-II3 sulfate. Gangliotriaosylceramide-II3 sulfate + H2O <=> Lactosylceramide sulfate + N-Acetyl-D-galactosamine (R12963, EC 3.2.1.52). Catalysed by hexosaminidase: BMA10247_2873.
  Glutathione <=> Cys-Gly. Glutathione + H2O <=> Cys-Gly + L-Glutamate (R00494, EC 3.4.19.13). Catalysed by gamma-glutamyltranspeptidase / glutathione hydrolase: ggt-1 (BMA10247_2457), ggt-2 (BMA10247_2806), ggt (BMA10247_A1328).
  Cys-Gly <=> Glycine + L-Cysteine. Cys-Gly + H2O <=> L-Cysteine + Glycine (R00899, EC 3.4.11.1, 3.4.11.2). Catalysed by leucyl aminopeptidase: pepA (BMA10247_1653); aminopeptidase N: pepN (BMA10247_0161), BMA10247_3161.
  Glutathione <=> (5-L-Glutamyl)-L-amino acid. Glutathione + L-Amino acid <=> Cys-Gly + (5-L-Glutamyl)-L-amino acid (R01262, EC 2.3.2.2). Catalysed by gamma-glutamyltranspeptidase / glutathione hydrolase: ggt-1, ggt-2, ggt.
  Glutathione <=> R-S-Glutathione. RX + Glutathione <=> Halide + R-S-Glutathione (R03522, EC 2.5.1.18). Catalysed by glutathione S-transferase: BMA10247_0441, BMA10247_1730, BMA10247_3362, BMA10247_A0018, gst-2 (BMA10247_A0125), BMA10247_A1576.
  R-S-Glutathione <=> R-S-Cysteinylglycine. R-S-Glutathione + H2O <=> R-S-Cysteinylglycine + L-Glutamate (R03916, EC 2.3.2.2). Catalysed by gamma-glutamyltranspeptidase / glutathione hydrolase: ggt-1, ggt-2, ggt.
  R-S-Cysteinylglycine <=> S-Substituted L-cysteine. R-S-Cysteinylglycine + H2O <=> S-Substituted L-cysteine + Glycine (R04951, EC 3.4.11.1, 3.4.11.2). Catalysed by leucyl aminopeptidase: pepA; aminopeptidase N: pepN, BMA10247_3161.
  Glutathione disulfide <=> Glutathione. 2 Glutathione + NADP+ <=> Glutathione disulfide + NADPH + H+ (R00115, EC 1.8.1.7). Catalysed by glutathione reductase (NADPH): gor (BMA10247_2222).
  Glutathione <=> 5-Oxoproline + Cys-Gly. Glutathione <=> Cys-Gly + 5-Oxoproline (R11861, EC 4.3.2.7). Catalysed by glutathione-specific gamma-glutamylcyclotransferase: BMA10247_2434.
  Glutathione disulfide <=> Glutathione. Hydrogen peroxide + 2 Glutathione <=> Glutathione disulfide + 2 H2O (R00274, EC 1.11.1.9). Catalysed by glutathione peroxidase: bsaA (BMA10247_1346).
  Glutathione disulfide <=> Glutathione. 2 Glutathione + ROOH <=> Glutathione disulfide + H2O + ROH (R12578, EC 1.11.1.27). Catalysed by glutaredoxin/glutathione-dependent peroxiredoxin: BMA10247_3239.
  L-Fuculose 1-phosphate <=> Glycerone phosphate. L-Fuculose 1-phosphate <=> Glycerone phosphate + (S)-Lactaldehyde (R02262, EC 4.1.2.17). Catalysed by L-fuculose-phosphate aldolase: BMA10247_0280.
  L-Fucono-1,5-lactone <=> L-Fuconate. L-Fucono-1,5-lactone + H2O <=> L-Fuconate (R10689, EC 3.1.1.120). Catalysed by L-fucono-1,5-lactonase: BMA10247_A1787.
  Nitroalkane <=> Nitrite. Ethylnitronate + Oxygen + Reduced FMN <=> Acetaldehyde + Nitrite + FMN + H2O (R00025, EC 1.13.12.16). Catalysed by nitronate monooxygenase: BMA10247_1062, BMA10247_1705.
  Peptide <=> L-Proline. Peptide + H2O <=> L-Proline + Peptide (R00135, EC 3.4.11.5). Catalysed by proline iminopeptidase: pip (BMA10247_A2151).
  Pyridoxal <=> Pyridoxal phosphate. Pyridoxal phosphate + H2O <=> Pyridoxal + Orthophosphate (R00173, EC 3.1.3.74). Catalysed by sugar-phosphatase / pyridoxal phosphatase: BMA10247_3106.
  (R)-Malate <=> Pyruvate. (R)-Malate + NAD+ <=> Pyruvate + CO2 + NADH + H+ (R00215, EC 1.1.1.83). Catalysed by tartrate dehydrogenase/decarboxylase / D-malate dehydrogenase: ttuC (BMA10247_A0014).
  4-Hydroxy-2-oxoglutarate <=> Glyoxylate. 4-Hydroxy-2-oxoglutarate <=> Pyruvate + Glyoxylate (R00470, EC 4.1.3.42). Catalysed by 2-dehydro-3-deoxyphosphogluconate aldolase / (4S)-4-hydroxy-2-oxoglutarate aldolase: eda.
  L-Asparagine <=> L-Aspartate. L-Asparagine + H2O <=> L-Aspartate + Ammonia (R00485, EC 3.5.1.1). Catalysed by L-asparaginase: BMA10247_1175; L-asparaginase / beta-aspartyl-peptidase: iaaA (BMA10247_A1362).
  L-Asparagine <=> L-Aspartate. ATP + L-Aspartate + L-Glutamine + H2O <=> AMP + Diphosphate + L-Asparagine + L-Glutamate (R00578, EC 6.3.5.4). Catalysed by asparagine synthase (glutamine-hydrolysing): BMA10247_2446, asnB_1 (BMA10247_A1535), asnB_2 (BMA10247_A2198).
  ITP <=> IMP. ITP + H2O <=> IMP + Diphosphate (R00720, EC 3.6.1.66). Catalysed by XTP/dITP diphosphohydrolase: yggV.
  ITP <=> IDP. ATP + IDP <=> ADP + ITP (R00722, EC 2.7.4.6). Catalysed by nucleoside-diphosphate kinase: ndk.
  Ethanol <=> Acetaldehyde. Ethanol + NADP+ <=> Acetaldehyde + NADPH + H+ (R00746, EC 1.1.1.2). Catalysed by alcohol dehydrogenase (NADP+): BMA10247_3447.
  Ethanol <=> Acetaldehyde. Ethanol + NAD+ <=> Acetaldehyde + NADH + H+ (R00754, EC 1.1.1.1). Catalysed by S-(hydroxymethyl)glutathione dehydrogenase / alcohol dehydrogenase: BMA10247_0070; alcohol dehydrogenase, propanol-preferring: BMA10247_A0157, BMA10247_A0189.
  Mannitol <=> D-Fructose. Mannitol + NAD+ <=> D-Fructose + NADH + H+ (R00868, EC 1.1.1.11). Catalysed by D-arabinitol 4-dehydrogenase: BMA10247_0091.
  D-Sorbitol <=> D-Fructose. D-Sorbitol + NAD+ <=> D-Fructose + NADH + H+ (R00875, EC 1.1.1.-). Catalysed by galactitol 2-dehydrogenase / sorbitol dehydrogenase: BMA10247_0076.
  ADP-ribose <=> D-Ribose 5-phosphate. ADP-ribose + H2O <=> AMP + D-Ribose 5-phosphate (R01054, EC 3.6.1.13, 3.6.1.-). Catalysed by ADP-ribose diphosphatase: BMA10247_0428.
  O-Acetyl-L-homoserine <=> L-Homocysteine. O-Acetyl-L-homoserine + Hydrogen sulfide <=> L-Homocysteine + Acetate (R01287, EC 2.5.1.49). Catalysed by O-acetylhomoserine (thiol)-lyase: BMA10247_A2164.
  Acyl-[acyl-carrier protein] <=> trans-2,3-Dehydroacyl-[acyl-carrier protein]. Acyl-[acyl-carrier protein] + NADP+ <=> trans-2,3-Dehydroacyl-[acyl-carrier protein] + NADPH + H+ (R01404, EC 1.3.1.10). Catalysed by enoyl-[acyl-carrier protein] reductase I: fabI, BMA10247_A1486.
  5-Methylcytosine <=> Thymine. 5-Methylcytosine + H2O <=> Thymine + Ammonia (R01411, EC 3.5.4.1). Catalysed by cytosine/creatinine deaminase: codA.
  D-Xylose <=> D-Xylonolactone. D-Xylose + NAD+ <=> D-Xylonolactone + NADH + H+ (R01429, EC 1.1.1.175). Catalysed by D-xylose 1-dehydrogenase: BMA10247_3302.
  Cob(I)alamin <=> Cobamide coenzyme. ATP + Cob(I)alamin <=> Triphosphate + Cobamide coenzyme (R01492, EC 2.5.1.17). Catalysed by cob(I)alamin adenosyltransferase: BMA10247_2604; cob(I)alamin adenosyltransferase: cobO.
  Deoxycytidine <=> dCMP. dCMP + H2O <=> Deoxycytidine + Orthophosphate (R01664, EC 3.1.3.5). Catalysed by 5'/3'-nucleotidase: surE.
  Pyridoxal <=> Pyridoxamine. Pyridoxamine + H2O + Oxygen <=> Pyridoxal + Ammonia + Hydrogen peroxide (R01710, EC 1.4.3.5). Catalysed by pyridoxamine 5'-phosphate oxidase: pdxH.
  Pyridoxal <=> Pyridoxine. Pyridoxine + Oxygen <=> Pyridoxal + Hydrogen peroxide (R01711, EC 1.4.3.5). Catalysed by pyridoxamine 5'-phosphate oxidase: pdxH.
  (R)-S-Lactoylglutathione <=> (R)-Lactate. (R)-S-Lactoylglutathione + H2O <=> Glutathione + (R)-Lactate (R01736, EC 3.1.2.6). Catalysed by hydroxyacylglutathione hydrolase: gloB (BMA10247_0558), BMA10247_2969.
  2-Keto-D-gluconic acid <=> D-Gluconic acid. D-Gluconic acid + NADP+ <=> 2-Keto-D-gluconic acid + NADPH + H+ (R01739, EC 1.1.1.215). Catalysed by glyoxylate/hydroxypyruvate/2-ketogluconate reductase: gyaR.
  O-Acetyl-L-homoserine <=> L-Homoserine. Acetyl-CoA + L-Homoserine <=> CoA + O-Acetyl-L-homoserine (R01776, EC 2.3.1.31). Catalysed by homoserine O-acetyltransferase/O-succinyltransferase: metX.
  Quinate <=> 3-Dehydroquinate. Quinate + NAD+ <=> 3-Dehydroquinate + NADH + H+ (R01872, EC 1.1.1.24). Catalysed by quinate/shikimate dehydrogenase (NAD+): BMA10247_A0893.
  D-Glucosamine <=> D-Glucosamine 6-phosphate. ATP + D-Glucosamine <=> ADP + D-Glucosamine 6-phosphate (R01961, EC 2.7.1.8). Catalysed by glucosamine kinase: BMA10247_3105.
  O-Acetyl-L-homoserine <=> L-Homocysteine. O-Acetyl-L-homoserine + Thiosulfate + Thioredoxin + H+ <=> L-Homocysteine + Sulfite + Thioredoxin disulfide + Acetate (R02026). Catalysed by O-acetylhomoserine (thiol)-lyase: BMA10247_A2164.
  Imidazole-4-acetaldehyde <=> Imidazole-4-acetate. Imidazole-4-acetaldehyde + NAD+ + H2O <=> Imidazole-4-acetate + NADH + H+ (R04065, EC 1.2.1.3). Catalysed by aldehyde dehydrogenase (NAD+): aldA, BMA10247_1591, BMA10247_A0980, BMA10247_A1631.
  Nicotinamide-beta-riboside <=> Nicotinamide D-ribonucleotide. Nicotinamide D-ribonucleotide + H2O <=> Nicotinamide-beta-riboside + Orthophosphate (R02323, EC 3.1.3.5). Catalysed by 5'/3'-nucleotidase: surE.
  Nicotinamide D-ribonucleotide <=> NAD+. ATP + Nicotinamide D-ribonucleotide <=> Diphosphate + NAD+ (R00137, EC 2.7.7.18). Catalysed by nicotinate-nucleotide adenylyltransferase: nadD.
  Nicotinamide D-ribonucleotide <=> Nicotinate D-ribonucleotide. Nicotinamide D-ribonucleotide + H2O <=> Nicotinate D-ribonucleotide + Ammonia (R02322, EC 3.5.1.42). Catalysed by nicotinamide-nucleotide amidase: BMA10247_3306.
  2,4-Diketo-3-deoxy-L-fuconate <=> (S)-Lactate. 2,4-Diketo-3-deoxy-L-fuconate + H2O <=> (S)-Lactate + Pyruvate (R10691, EC 3.7.1.26). Catalysed by 2,4-didehydro-3-deoxy-L-rhamnonate hydrolase: BMA10247_A0414, BMA10247_A1784.
  Deoxycytidine <=> Deoxyuridine. Deoxycytidine + H2O <=> Deoxyuridine + Ammonia (R02485, EC 3.5.4.5). Catalysed by cytidine deaminase: cdd.
  Deoxyuridine <=> dUMP. dUMP + H2O <=> Deoxyuridine + Orthophosphate (R02102, EC 3.1.3.5). Catalysed by 5'/3'-nucleotidase: surE.
  Deoxyuridine <=> Uracil. Deoxyuridine + Orthophosphate <=> Uracil + 2-Deoxy-D-ribose 1-phosphate (R02484, EC 2.4.2.4). Catalysed by thymidine phosphorylase: deoA.
  (R)-S-Lactoylglutathione <=> Methylglyoxal. (R)-S-Lactoylglutathione <=> Glutathione + Methylglyoxal (R02530, EC 4.4.1.5). Catalysed by lactoylglutathione lyase: gloA (BMA10247_2426).
